One subsystem of Aliivibrio_salmonicida_A_A32_bc76_testmultiplegenomes (TheMEMOLab/SalmonMicrobialGenomeAtlas_SMGA), a genome-scale metabolic model of Aliivibrio salmonicida: 24 reactions and 34 genes.

reaction | equation | compartment | EC | gene rule | PMID
5-deoxyadenosine nuclosidase | 5-Deoxyadenosine + Water → 5-deoxyribose + Adenine | cytosol | - | - | -
acetylglutamate kinase | N-acetyl-L-glutamate(2-) + ATP → N-acetyl-L-gamma-glutamyl phosphate(3-) + ADP | cytosol | 2.7.2.8 | Aliivibrio_salmonicida_A_A32_bc76__testmultiplegenomes.RAST.CDS.2573 | -
allophanate hydrolase | Allophanate + Water + 3 proton → 2 Carbon dioxide + 2 Ammonium | cytosol | 3.5.1.54 | Aliivibrio_salmonicida_A_A32_bc76__testmultiplegenomes.RAST.CDS.1317 and (Aliivibrio_salmonicida_A_A32_bc76__testmultiplegenomes.RAST.CDS.1318 or Aliivibrio_salmonicida_A_A32_bc76__testmultiplegenomes.RAST.CDS.1319) | -
Arginine deiminase | L-arginine + Water → L-citrulline + Ammonium | cytosol | - | Aliivibrio_salmonicida_A_A32_bc76__testmultiplegenomes.RAST.CDS.392 | -
arginine decarboxylase | L-arginine + proton → agmatinium(2+) + Carbon dioxide | cytosol | 4.1.1.19 | Aliivibrio_salmonicida_A_A32_bc76__testmultiplegenomes.RAST.CDS.4288 | -
agmatinase | agmatinium(2+) + Water → Putrescine + Urea | cytosol | 3.5.3.11 | Aliivibrio_salmonicida_A_A32_bc76__testmultiplegenomes.RAST.CDS.4289 | -
carboxyspermidine:NADP+ oxidoreductase | L-Aspartate 4-semialdehyde + Nicotinamide adenine dinucleotide phosphate - reduced + Putrescine ⇌ Carboxyspermidine + Water + Nicotinamide adenine dinucleotide phosphate | cytosol | 1.5.1.43 | Aliivibrio_salmonicida_A_A32_bc76__testmultiplegenomes.RAST.CDS.947 | -
carboxyspermidine decarboxylase | Carboxyspermidine + 2 proton → Carbon dioxide + Spermidine | cytosol | 4.1.1, 4.1.1.96 | Aliivibrio_salmonicida_A_A32_bc76__testmultiplegenomes.RAST.CDS.948 | -
Spermidine acetyltransferase | Acetyl-CoA + Spermidine → N(1)-acetylspermidinium(2+) + Coenzyme A + proton | cytosol | 2.3.1.57 | Aliivibrio_salmonicida_A_A32_bc76__testmultiplegenomes.RAST.CDS.3555 | -
Spermidine acetyltransferase (N8) | Acetyl-CoA + Spermidine → Coenzyme A + proton + N(8)-acetylspermidinium(2+) | cytosol | 2.3.1.57, 2.6.1.29 | Aliivibrio_salmonicida_A_A32_bc76__testmultiplegenomes.RAST.CDS.3555 | -
urease | Water + 2 proton + Urea → Carbon dioxide + 2 Ammonium | cytosol | 3.5.1.5 | (Aliivibrio_salmonicida_A_A32_bc76__testmultiplegenomes.RAST.CDS.663 and Aliivibrio_salmonicida_A_A32_bc76__testmultiplegenomes.RAST.CDS.664 and Aliivibrio_salmonicida_A_A32_bc76__testmultiplegenomes.RAST.CDS.668 and Aliivibrio_salmonicida_A_A32_bc76__testmultiplegenomes.RAST.CDS.662) or (Aliivibrio_salmonicida_A_A32_bc76__testmultiplegenomes.RAST.CDS.665 and Aliivibrio_salmonicida_A_A32_bc76__testmultiplegenomes.RAST.CDS.666 and Aliivibrio_salmonicida_A_A32_bc76__testmultiplegenomes.RAST.CDS.667) | -
Arginine succinyltransferase | L-arginine + Succinyl-CoA → Coenzyme A + proton + N2-Succinyl-L-arginine | cytosol | 2.3.1.109 | Aliivibrio_salmonicida_A_A32_bc76__testmultiplegenomes.RAST.CDS.2551 | -
Succinylarginine dihydrolase | 2 Water + 2 proton + N2-Succinyl-L-arginine → Carbon dioxide + 2 Ammonium + N2-Succinyl-L-ornithine | cytosol | 3.5.3.23 | Aliivibrio_salmonicida_A_A32_bc76__testmultiplegenomes.RAST.CDS.4275 | -
Succinylornithine transaminase | 2-Oxoglutarate + N2-Succinyl-L-ornithine → L-glutamate + N2-Succinyl-L-glutamate 5-semialdehyde | cytosol | 2.6.1.81 | Aliivibrio_salmonicida_A_A32_bc76__testmultiplegenomes.RAST.CDS.2552 | -
glutamate 5-kinase | ATP + L-glutamate → ADP + L-Glutamate 5-phosphate | cytosol | 2.7.2.11 | Aliivibrio_salmonicida_A_A32_bc76__testmultiplegenomes.RAST.CDS.750 | -
Glutamate-5-semialdehyde dehydrogenase, reversible | L-Glutamate 5-phosphate + proton + Nicotinamide adenine dinucleotide phosphate - reduced ⇌ L-Glutamate 5-semialdehyde + Nicotinamide adenine dinucleotide phosphate + hydrogenphosphate | cytosol | - | Aliivibrio_salmonicida_A_A32_bc76__testmultiplegenomes.RAST.CDS.751 | -
Succinylglutamic semialdehyde dehydrogenase | Water + Nicotinamide adenine dinucleotide + N2-Succinyl-L-glutamate 5-semialdehyde → 2 proton + Nicotinamide adenine dinucleotide - reduced + N2-Succinyl-L-glutamate | cytosol | 1.2.1.71 | Aliivibrio_salmonicida_A_A32_bc76__testmultiplegenomes.RAST.CDS.2550 | -
Succinylglutamate desuccinylase | Water + N2-Succinyl-L-glutamate → L-glutamate + Succinate | cytosol | 3.5.1.96 | Aliivibrio_salmonicida_A_A32_bc76__testmultiplegenomes.RAST.CDS.1518 | -
Creatinine iminohydrolase | creatinine + Water + proton ⇌ N-Methylhydantoin + Ammonium | cytosol | - | Aliivibrio_salmonicida_A_A32_bc76__testmultiplegenomes.RAST.CDS.514 | -
2-dehydro-3-deoxy-phosphogluconate aldolase | 4-hydroxy-2-oxoglutarate(2-) ⇌ glyoxylate + Pyruvate | cytosol | 4.1.3.16, 4.1.3.42 | (Aliivibrio_salmonicida_A_A32_bc76__testmultiplegenomes.RAST.CDS.3209 or Aliivibrio_salmonicida_A_A32_bc76__testmultiplegenomes.RAST.CDS.4205 or Aliivibrio_salmonicida_A_A32_bc76__testmultiplegenomes.RAST.CDS.83) and (Aliivibrio_salmonicida_A_A32_bc76__testmultiplegenomes.RAST.CDS.4205 or Aliivibrio_salmonicida_A_A32_bc76__testmultiplegenomes.RAST.CDS.83 or Aliivibrio_salmonicida_A_A32_bc76__testmultiplegenomes.RAST.CDS.3209) | -
methylthioadenosine nucleosidase | 5-Methylthioadenosine + Water → 5-Methylthio-D-ribose + Adenine | cytosol | 3.2.2.16, 3.2.2.9 | (Aliivibrio_salmonicida_A_A32_bc76__testmultiplegenomes.RAST.CDS.2400 or Aliivibrio_salmonicida_A_A32_bc76__testmultiplegenomes.RAST.CDS.3609 or Aliivibrio_salmonicida_A_A32_bc76__testmultiplegenomes.RAST.CDS.915) and (Aliivibrio_salmonicida_A_A32_bc76__testmultiplegenomes.RAST.CDS.2400 or Aliivibrio_salmonicida_A_A32_bc76__testmultiplegenomes.RAST.CDS.915 or Aliivibrio_salmonicida_A_A32_bc76__testmultiplegenomes.RAST.CDS.3609) | -
L-ProlineNADP+ 5-oxidoreductase | Nicotinamide adenine dinucleotide phosphate + L-proline ⇌ 1-Pyrroline-5-carboxylate + 2 proton + Nicotinamide adenine dinucleotide phosphate - reduced | cytosol | - | Aliivibrio_salmonicida_A_A32_bc76__testmultiplegenomes.RAST.CDS.421 or Aliivibrio_salmonicida_A_A32_bc76__testmultiplegenomes.RAST.CDS.422 | -
L-ProlineNAD+ 5-Oxidoreductase | Nicotinamide adenine dinucleotide + L-proline → 1-Pyrroline-5-carboxylate + 2 proton + Nicotinamide adenine dinucleotide - reduced | cytosol | 1.5.1.2, 1.5.99.8 | Aliivibrio_salmonicida_A_A32_bc76__testmultiplegenomes.RAST.CDS.422 or Aliivibrio_salmonicida_A_A32_bc76__testmultiplegenomes.RAST.CDS.421 | -
Proline Dehydrogenase | Flavin adenine dinucleotide oxidized + L-proline → 1-Pyrroline-5-carboxylate + Flavin adenine dinucleotide reduced + proton | cytosol | 1.5.-.-, 1.5.99.8 | Aliivibrio_salmonicida_A_A32_bc76__testmultiplegenomes.RAST.CDS.2854 | -

Genes: Aliivibrio_salmonicida_A_A32_bc76__testmultiplegenomes.RAST.CDS.2573, Aliivibrio_salmonicida_A_A32_bc76__testmultiplegenomes.RAST.CDS.4289, Aliivibrio_salmonicida_A_A32_bc76__testmultiplegenomes.RAST.CDS.1317, Aliivibrio_salmonicida_A_A32_bc76__testmultiplegenomes.RAST.CDS.1318, Aliivibrio_salmonicida_A_A32_bc76__testmultiplegenomes.RAST.CDS.1319, Aliivibrio_salmonicida_A_A32_bc76__testmultiplegenomes.RAST.CDS.392, Aliivibrio_salmonicida_A_A32_bc76__testmultiplegenomes.RAST.CDS.4288, Aliivibrio_salmonicida_A_A32_bc76__testmultiplegenomes.RAST.CDS.2551, Aliivibrio_salmonicida_A_A32_bc76__testmultiplegenomes.RAST.CDS.514, Aliivibrio_salmonicida_A_A32_bc76__testmultiplegenomes.RAST.CDS.948, Aliivibrio_salmonicida_A_A32_bc76__testmultiplegenomes.RAST.CDS.947, Aliivibrio_salmonicida_A_A32_bc76__testmultiplegenomes.RAST.CDS.3209, Aliivibrio_salmonicida_A_A32_bc76__testmultiplegenomes.RAST.CDS.4205, Aliivibrio_salmonicida_A_A32_bc76__testmultiplegenomes.RAST.CDS.83, Aliivibrio_salmonicida_A_A32_bc76__testmultiplegenomes.RAST.CDS.751, Aliivibrio_salmonicida_A_A32_bc76__testmultiplegenomes.RAST.CDS.750, Aliivibrio_salmonicida_A_A32_bc76__testmultiplegenomes.RAST.CDS.2400, Aliivibrio_salmonicida_A_A32_bc76__testmultiplegenomes.RAST.CDS.3609, Aliivibrio_salmonicida_A_A32_bc76__testmultiplegenomes.RAST.CDS.915, Aliivibrio_salmonicida_A_A32_bc76__testmultiplegenomes.RAST.CDS.421, Aliivibrio_salmonicida_A_A32_bc76__testmultiplegenomes.RAST.CDS.422, Aliivibrio_salmonicida_A_A32_bc76__testmultiplegenomes.RAST.CDS.2854, Aliivibrio_salmonicida_A_A32_bc76__testmultiplegenomes.RAST.CDS.4275, Aliivibrio_salmonicida_A_A32_bc76__testmultiplegenomes.RAST.CDS.1518, Aliivibrio_salmonicida_A_A32_bc76__testmultiplegenomes.RAST.CDS.2550, Aliivibrio_salmonicida_A_A32_bc76__testmultiplegenomes.RAST.CDS.2552, Aliivibrio_salmonicida_A_A32_bc76__testmultiplegenomes.RAST.CDS.3555, Aliivibrio_salmonicida_A_A32_bc76__testmultiplegenomes.RAST.CDS.663, Aliivibrio_salmonicida_A_A32_bc76__testmultiplegenomes.RAST.CDS.664, Aliivibrio_salmonicida_A_A32_bc76__testmultiplegenomes.RAST.CDS.668, Aliivibrio_salmonicida_A_A32_bc76__testmultiplegenomes.RAST.CDS.662, Aliivibrio_salmonicida_A_A32_bc76__testmultiplegenomes.RAST.CDS.665, Aliivibrio_salmonicida_A_A32_bc76__testmultiplegenomes.RAST.CDS.666, Aliivibrio_salmonicida_A_A32_bc76__testmultiplegenomes.RAST.CDS.667

Subsystem: Arginine and proline metabolism